filtered-Reactions.tbl (DriesClose/Validation-PaRMMoSaHN): TCA cycle VII (acetate-producers)
Organism: an organism or community that the file does not name
7 reactions and 2 genes.

- Citrate <-> Isocitrate in the cytosol. citrate hydroxymutase (EC 4.2.1.3, 4.2.1.4), encoded by NOEMGP_00490 or NOEMGP_01900.
- Isocitrate <-> H2O + cis-Aconitate in the cytosol. isocitrate hydro-lyase (cis-aconitate-forming) (EC 4.2.1.3, 4.2.1.4), encoded by NOEMGP_00490 or NOEMGP_01900.
- Citrate <-> H2O + cis-Aconitate in the cytosol. citrate hydro-lyase (cis-aconitate-forming) (EC 4.2.1.3, 4.2.1.4), encoded by NOEMGP_00490 or NOEMGP_01900.
- D-threo-Isocitric acid <-> H2O + cis-Aconitate in the cytosol. isocitrate hydro-lyase (cis-aconitate-forming) (EC 4.2.1.3, 4.2.1.4), encoded by NOEMGP_00490 or NOEMGP_01900.
- D-erythro-Isocitric acid <-> H2O + cis-Aconitate in the cytosol. isocitrate hydro-lyase (cis-aconitate-forming) (EC 4.2.1.3, 4.2.1.4), encoded by NOEMGP_00490 or NOEMGP_01900.
- Citrate <-> D-threo-Isocitric acid in the cytosol. citrate hydroxymutase (EC 4.2.1.3, 4.2.1.4), encoded by NOEMGP_00490 or NOEMGP_01900.
- Citrate <-> D-erythro-Isocitric acid in the cytosol. citrate hydroxymutase (EC 4.2.1.3, 4.2.1.4), encoded by NOEMGP_00490 or NOEMGP_01900.